Tepidimicrobiaceae_MAG_03_testmultiplegenomes (TheMEMOLab/SalmonMicrobialGenomeAtlas_SMGA): Pyruvate metabolism
Organism: an organism or community that the file does not name
12 reactions and 10 genes.

1. acetaldehyde dehydrogenase (acetylating), EC 1.2.1.10
   Acetaldehyde + CoA + NAD+ <-> Acetyl-CoA + H+ + NADH  (cytosol)
   Genes: Tepidimicrobiaceae_MAG_03__testmultiplegenomes.RAST.CDS.968 or Tepidimicrobiaceae_MAG_03__testmultiplegenomes.RAST.CDS.968

2. Acetyl-CoA:carbon-dioxide ligase (ADP-forming)
   Acetyl-CoA + Carboxybiotin-carboxyl-carrier protein -> Holocarboxylase (biotin covalent bound to Lys residue of apoC) + Malonyl-CoA  (cytosol)
   Genes: Tepidimicrobiaceae_MAG_03__testmultiplegenomes.RAST.CDS.397 and Tepidimicrobiaceae_MAG_03__testmultiplegenomes.RAST.CDS.397

3. Pyruvate-flavodoxin oxidoreductase (EC 1.2.7.-)
   Acetyl-CoA + CO2 + Reduced ferredoxin <-> CoA + Oxidized ferredoxin + H+ + Pyruvate  (cytosol)
   Genes: Tepidimicrobiaceae_MAG_03__testmultiplegenomes.RAST.CDS.695 or Tepidimicrobiaceae_MAG_03__testmultiplegenomes.RAST.CDS.711

4. pyruvate dehydrogenase, EC 1.2.1, 1.2.1.51, 1.2.4.1
   CoA + NAD+ + Pyruvate -> Acetyl-CoA + CO2 + NADH  (cytosol)
   Genes: Tepidimicrobiaceae_MAG_03__testmultiplegenomes.RAST.CDS.1307

5. acetate kinase, EC 2.7.2.1, 2.7.2.15
   Acetate + ATP <-> Acetyl phosphate + ADP  (cytosol)
   Genes: Tepidimicrobiaceae_MAG_03__testmultiplegenomes.RAST.CDS.672

6. alcohol dehydrogenase (glycerol), EC 1.1.1.21, 1.1.1.72
   D-Glyceraldehyde + H+ + NADH <-> Glycerol + NAD+  (cytosol)
   Genes: Tepidimicrobiaceae_MAG_03__testmultiplegenomes.RAST.CDS.968

7. alcohol dehydrogenase (butanol), EC 1.1.1, 1.1.1.-
   butanol + NAD+ <-> Butanal + H+ + NADH  (cytosol)
   Genes: Tepidimicrobiaceae_MAG_03__testmultiplegenomes.RAST.CDS.650

8. alcohol dehydrogenase Propanal
   H+ + NADH + Propanal <-> NAD+ + 1-Propanol  (cytosol)
   Genes: Tepidimicrobiaceae_MAG_03__testmultiplegenomes.RAST.CDS.968

9. Dihydroxyacetone phosphotransferase, EC 2.7.1.121
   glycerone + Phosphoenolpyruvate -> Dihydroxyacetone phosphate + Pyruvate  (cytosol)
   Genes: Tepidimicrobiaceae_MAG_03__testmultiplegenomes.RAST.CDS.445

10. Methylglyoxal Synthase, EC 4.2.3.3
   Dihydroxyacetone phosphate -> methylglyoxal + phosphate  (cytosol)
   Genes: Tepidimicrobiaceae_MAG_03__testmultiplegenomes.RAST.CDS.363

11. L-Lactate dehydrogenase (ubiquinone), EC 1.1.2.3
   L-lactate + Ubiquinone-8 -> Pyruvate + Ubiquinol-8  (cytosol)
   Genes: Tepidimicrobiaceae_MAG_03__testmultiplegenomes.RAST.CDS.694

12. L-Lactate dehydrogenase (menaquinone), EC 1.1.2.3
   L-lactate + Menaquinone 8 -> Menaquinol 8 + Pyruvate  (cytosol)
   Genes: Tepidimicrobiaceae_MAG_03__testmultiplegenomes.RAST.CDS.694

Genes: Tepidimicrobiaceae_MAG_03__testmultiplegenomes.RAST.CDS.968, Tepidimicrobiaceae_MAG_03__testmultiplegenomes.RAST.CDS.397, Tepidimicrobiaceae_MAG_03__testmultiplegenomes.RAST.CDS.672, Tepidimicrobiaceae_MAG_03__testmultiplegenomes.RAST.CDS.650, Tepidimicrobiaceae_MAG_03__testmultiplegenomes.RAST.CDS.445, Tepidimicrobiaceae_MAG_03__testmultiplegenomes.RAST.CDS.694, Tepidimicrobiaceae_MAG_03__testmultiplegenomes.RAST.CDS.363, Tepidimicrobiaceae_MAG_03__testmultiplegenomes.RAST.CDS.1307, Tepidimicrobiaceae_MAG_03__testmultiplegenomes.RAST.CDS.695, Tepidimicrobiaceae_MAG_03__testmultiplegenomes.RAST.CDS.711